A3R04 (sirno/niche_expansion_data): Nitrogen metabolism
Organism: an organism or community that the file does not name
7 reactions and 10 genes.
The model file names no subsystems; reactions are grouped by the subsystem or pathway that their identifiers have in BiGG, VMH, KEGG or MetaCyc, so a group may be only a fragment of its pathway.

1. Agmatine deaminase, EC 3.5.3.12
   Agmatine + H2O → H+ + Ammonium + N-Carbamoylputrescine  (cytosol)
   Genes: SEED_fig_6666666_289163_peg_3601

2. N-carbamoylputrescine amidohydrolase
   2 H+ + 2 H2O + N-Carbamoylputrescine → Bicarbonate + Ammonium + Putrescine  (cytosol)
   Genes: SEED_fig_6666666_289163_peg_3602

3. Cyanate aminohydrolase, EC 4.2.1.104
   Cyanate + 3 H+ + Bicarbonate → 2 CO2 + Ammonium  (cytosol)
   Genes: SEED_fig_6666666_289163_peg_3414

4. Allantoinase, EC 3.5.2.5
   Allantoin + H2O → Allantoate + H+  (cytosol)
   Genes: SEED_fig_6666666_289163_peg_2561 or SEED_fig_6666666_289163_peg_662 or SEED_fig_6666666_289163_peg_937

5. Carboxylic acid dissociation
   CO2 + H2O ⇌ Carbonic acid  (cytosol)
   Genes: SEED_fig_6666666_289163_peg_235 or SEED_fig_6666666_289163_peg_236

6. Ferredoxin-nitrate reductase, EC 1.7.7.2
   2 H+ + Nitrate + 2 Reduced ferredoxin → H2O + Nitrite + 2 Oxidized ferredoxin  (cytosol)
   Genes: SEED_fig_6666666_289163_peg_3408

7. Ureidoglycolate hydrolase, EC 3.5.3.19
   2 H+ + H2O + (-)-Ureidoglycolate → CO2 + Glyoxylate + 2 Ammonium  (cytosol)
   Genes: SEED_fig_6666666_289163_peg_673

Genes: SEED_fig_6666666_289163_peg_3601, SEED_fig_6666666_289163_peg_2561, SEED_fig_6666666_289163_peg_662, SEED_fig_6666666_289163_peg_937, SEED_fig_6666666_289163_peg_3602, SEED_fig_6666666_289163_peg_3414, SEED_fig_6666666_289163_peg_235, SEED_fig_6666666_289163_peg_236, SEED_fig_6666666_289163_peg_3408, SEED_fig_6666666_289163_peg_673